One subsystem of Lactobacillus taiwanensis strain 601c (Tjmoutinho/Lactobacillus), a genome-scale metabolic model of Lactobacillus taiwanensis: 9 reactions and 8 genes.
The model file names no subsystems; reactions are grouped by the subsystem or pathway that their identifiers have in BiGG, VMH, KEGG or MetaCyc, so a group may be only a fragment of its pathway.

reaction | equation | compartment | EC | gene rule | PMID
Succinate-semialdehyde:NADP+ oxidoreductase | H2O + NADP + 4-Oxobutanoate -> NADPH + Succinate + 2 H+ | cytosol | 1.2.1.16, 1.2.1.79 | 508451_._8_._peg_._675 | -
N-Acetyl-L-aspartate amidohydrolase | H2O + N-Acetyl-L-aspartate <-> Acetate + L-Aspartate | cytosol | 3.5.1.15 | 508451_._8_._peg_._1651 | -
L-aspartate:L-glutamine amido-ligase (AMP-forming) | H2O + ATP + L-Aspartate + L-Glutamine -> PPi + AMP + L-Glutamate + 2 H+ + L-Asparagine | cytosol | 6.3.5.4 | 508451_._8_._peg_._809 | -
L-Glutamate:ammonia ligase (ADP-forming) | ATP + NH3 + L-Glutamate -> ADP + Phosphate + L-Glutamine + H+ | cytosol | 6.3.1.2 | 508451_._8_._peg_._535 | -
L-Glutamine amidohydrolase | H2O + L-Glutamine -> NH3 + L-Glutamate | cytosol | 3.5.1.2, 3.5.1.38, 6.3.5.4 | 508451_._8_._peg_._1379 | -
L-Aspartate:2-oxoglutarate aminotransferase | 2-Oxoglutarate + L-Aspartate <-> L-Glutamate + Oxaloacetate | cytosol | 2.6.1.1 | 508451_._8_._peg_._347 | -
L-Aspartate:ammonia ligase (AMP-forming) | ATP + NH3 + L-Aspartate -> PPi + AMP + 2 H+ + L-Asparagine | cytosol | 6.3.1.1, 6.3.5.4 | 508451_._8_._peg_._1440 | -
Succinate-semialdehyde:NAD+ oxidoreductase | H2O + NAD + 4-Oxobutanoate -> NADH + Succinate + 2 H+ | cytosol | 1.2.1.16, 1.2.1.24 | 508451_._8_._peg_._675 | -
Carbon-dioxide:ammonia ligase (ADP-forming,carbamate-phosphorylating) | H2O + 2 ATP + CO2 + NH3 <-> 2 ADP + Phosphate + 3 H+ + Carbamoylphosphate | cytosol | 6.3.4.16, 6.3.4.16- | 508451_._8_._peg_._907 | -

Genes: 508451_._8_._peg_._675, 508451_._8_._peg_._809, 508451_._8_._peg_._1651, 508451_._8_._peg_._1440, 508451_._8_._peg_._535, 508451_._8_._peg_._907, 508451_._8_._peg_._1379, 508451_._8_._peg_._347

Subsystem: Alanine, aspartate and glutamate metabolism